Cysteine and methionine metabolism in Corynebacterium aurimucosum ATCC 700975
Subsystem of KBase model GCF_000022905.1, a genome-scale metabolic model of Corynebacterium aurimucosum ATCC 700975. It holds 14 reactions and 11 genes.
The model file names no subsystems; reactions are grouped by the subsystem or pathway that their identifiers have in BiGG, VMH, KEGG or MetaCyc, so a group may be only a fragment of its pathway.

- Acetyl-CoA + L-Serine -> CoA + O-Acetyl-L-serine in the cytosol. acetyl-CoA:L-serine O-acetyltransferase (EC 2.3.1.30), encoded by epsC [CAURI_RS11250]. KEGG R00586.
- H2S + O-Acetyl-L-serine -> Acetate + L-Cysteine in the cytosol. O3-acetyl-L-serine:hydrogen-sulfide 2-amino-2-carboxyethyltransferase (EC 2.5.1.47, 2.5.1.65), encoded by CAURI_RS01970 and cysK [CAURI_RS11245]. KEGG R00897.
- H2O + L-Cysteine -> NH3 + Pyruvate + H+ + H2S in the cytosol. L-Cysteine hydrogen-sulfide-lyase (deaminating; pyruvate-forming) (EC 4.1.99.1, 4.4.1.1, 4.4.1.28), encoded by CAURI_RS10720. KEGG R00782.
- H2S + O-Succinyl-L-homoserine -> Succinate + Homocysteine in the cytosol. O4-succinyl-L-homoserine:hydrogen sulfide S-(3-amino-3-carboxypropyl)transferase (EC 2.5.1.-, 2.5.1.48), encoded by CAURI_RS02750. KEGG R01288.
- S-Adenosyl-L-methionine + Homocysteine <-> S-Adenosyl-homocysteine + L-Methionine + H+ in the cytosol. S-Adenosyl-L-methionine:L-homocysteine S-methyltransferase (EC 2.1.1.10), encoded by mmuM [CAURI_RS03285]. KEGG R00650.
- H2O + S-Adenosyl-homocysteine <-> Adenine + S-Ribosylhomocysteine in the cytosol. S-Adenosyl-L-homocysteine homocysteinylribohydrolase (EC 3.2.2.9), encoded by CAURI_RS12170. KEGG R00194.
- H2O + 5-Methylthioadenosine <-> Adenine + 5-Methylthio-D-ribose in the cytosol. Methylthioadenosine methylthioribohydrolase (EC 3.2.2.16, 3.2.2.9), encoded by CAURI_RS12170. KEGG R01401.
- Homocysteine + 5-Methyltetrahydropteroyltri-L-glutamate <-> L-Methionine + Tetrahydropteroyltri-L-glutamate in the cytosol. 5-Methyltetrahydropteroyltri-L-glutamate:L-homocysteine S-methyltransferase (EC 2.1.1.14), encoded by metE [CAURI_RS00255]. KEGG R04405.
- H2O + ATP + L-Methionine -> Phosphate + PPi + S-Adenosyl-L-methionine + H+ in the cytosol. ATP:L-methionine S-adenosyltransferase (EC 2.5.1.6), encoded by metK [CAURI_RS06195]. KEGG R00177.
- H2O + L-Methionine + trdox <-> L-Methionine S-oxide + trdrd in the cytosol. L-methionine:oxidized-thioredoxin S-oxidoreductase (EC 1.8.4.13, 1.8.4.14), encoded by msrA [CAURI_RS12560]. KEGG R02025.
- H2S2O3 + O-Acetyl-L-homoserine + trdrd -> Acetate + H+ + Sulfite + Homocysteine + trdox in the cytosol. O-acetyl-L-homoserine acetate-lyase (L-homocysteine forming), encoded by CAURI_RS02750. KEGG R02026.
- Homocysteine + 5-Methyltetrahydrofolate -> L-Methionine + Tetrahydrofolate in the cytosol. 5-Methyltetrahydrofolate:L-homocysteine S-methyltransferase (EC 2.1.1.13), no gene assigned. KEGG R00946.
- H2S + O-Acetyl-L-homoserine -> Acetate + Homocysteine in the cytosol. O-acetyl-L-homoserine:hydrogen sulfide S-(3-amino-3-carboxypropyl)transferase (EC 2.5.1.49, 4.2.99.10), encoded by CAURI_RS02750. KEGG R01287.
- Acetyl-CoA + L-Homoserine -> CoA + O-Acetyl-L-homoserine in the cytosol. Acetyl-CoA:L-homoserine O-acetyltransferase (EC 2.3.1.31), encoded by metX [CAURI_RS02745]. KEGG R01776.

Genes: epsC, CAURI_RS12170, mmuM, CAURI_RS01970, cysK, CAURI_RS02750, metE, CAURI_RS10720, metK, msrA, metX